N-glycan metabolism in Mus musculus
Subsystem of mouse brain-specific GEM (BaloniLab/iMiceBrain), a genome-scale metabolic model of Mus musculus. It holds 4 reactions and 5 genes.

1. UDPglucose:Dolichyl-Phosphate Beta-D-Glucosyltransferase (HMR_7278)
   0.1 Dolichyl Phosphate + Uridine-5'-Diphosphate-Glucose → Uridine Diphosphate + 0.1 Dolichyl Beta-D-Glucosyl Phosphate, Human Liver Homolog  (endoplasmic Reticulum)
   Genes: Alg5

2. (2E, 6E)-Farnesyl Diphosphate Synthase (HMR_1532)
   Diphosphate + Trans,Trans,Cis-Geranylgeranyl Diphosphate ⇌ Dimethylallyl Diphosphate + Farnesyl Diphosphate  (cytoplasm)
   Genes: Ggps1 or Fdps

3. HMR 7328 (HMR_7328)
   Uridine-5'-Diphosphate-N-Acetyl-Alpha-D-Glucosamine + ((N-Acetyl-D-Glucosaminyl)5-(Alpha-D-Mannosyl)2-Beta-D-Mannosyl-Diacetylchitobiosyl)-L-Asparagine (Protein) → Proton + Uridine Diphosphate + (GlcNAc)6 (Man)3 (Asn)1  (Golgi apparatus)
   Genes: Mgat5

4. Alpha-1, 6-Mannosyl-Glycoprotein 4-Beta-N-Acetylglucosaminyltransferase (HMR_7329)
   Uridine-5'-Diphosphate-N-Acetyl-Alpha-D-Glucosamine + (GlcNAc)6 (Man)3 (Asn)1 → Proton + Uridine Diphosphate + (GlcNAc)7 (Man)3 (Asn)1  (Golgi apparatus)
   Genes: Mgat4c